One subsystem of AGORA2 Enterococcus faecalis B3053, a genome-scale metabolic model of Enterococcus faecalis B3053, version 2.01: 11 reactions and 14 genes.

1. 3-deoxy-D-arabino-heptulosonate 7-phosphate synthetase, EC 4.1.2.15
   D-Erythrose 4-phosphate + Water + Phosphoenolpyruvate => 2-Dehydro-3-deoxy-D-arabino-heptonate 7-phosphate + hydrogenphosphate  (cytosol)
   Genes: unknown genes and SAQ_RS13670

2. 3-dehydroquinate synthase, EC 4.2.3.4
   2-Dehydro-3-deoxy-D-arabino-heptonate 7-phosphate => 3-Dehydroquinate + hydrogenphosphate  (cytosol)
   Genes: SAQ_RS13675

3. 3-dehydroquinate dehydratase, irreversible, EC 4.2.1.10
   3-Dehydroquinate => 3-Dehydroshikimate + Water  (cytosol)
   Genes: SAQ_RS14470

4. shikimate dehydrogenase, EC 1.1.1.25
   3-Dehydroshikimate + proton + Nicotinamide adenine dinucleotide phosphate - reduced <=> Nicotinamide adenine dinucleotide phosphate + Shikimate  (cytosol)
   Genes: SAQ_RS13665

5. shikimate kinase, EC 2.7.1.71
   ATP + Shikimate => ADP + proton + Shikimate 5-phosphate  (cytosol)
   Genes: 1157363.3.1523_1.peg

6. 3-phosphoshikimate 1-carboxyvinyltransferase, EC 2.5.1.19
   Phosphoenolpyruvate + Shikimate 5-phosphate <=> 5-O-(1-Carboxyvinyl)-3-phosphoshikimate + hydrogenphosphate  (cytosol)
   Genes: 1157363.3.1522.peg

7. chorismate synthase, EC 4.2.3.5
   5-O-(1-Carboxyvinyl)-3-phosphoshikimate => chorismate + hydrogenphosphate  (cytosol)
   Genes: 1157363.3.1520.peg

8. chorismate mutase, EC 5.4.99.5
   chorismate => Prephenate  (cytosol)
   Genes: 1157363.3.1041_10.peg or 1157363.3.243_10.peg or 1157363.3.2828_10.peg

9. L-arogenate:2-oxoglutarate aminotransferase, EC 2.6.1.57
   L-Arogenate + Oxaloacetate <=> L-aspartate + Prephenate  (cytosol)
   Genes: 1157363.3.158_21.peg or 1157363.3.2233_21.peg or 1157363.3.875_21.peg

10. prephenate dehydratase, EC 4.2.1.51
   proton + Prephenate => Carbon dioxide + Water + keto-phenylpyruvate  (cytosol)
   Genes: 1157363.3.1524_13.peg

11. Phenylalanine Transaminase, EC 2.6.1.1, 2.6.1.42, 2.6.1.5, 2.6.1.57, 2.6.1.58, 2.6.1.9
   2-Oxoglutarate + L-phenylalanine <=> L-glutamate + keto-phenylpyruvate  (cytosol)
   Genes: 1157363.3.158_21.peg or 1157363.3.2233_21.peg or 1157363.3.875_21.peg

Subsystem: Phenylalanine metabolism